A KEGG organism pathway
Organism: Staphylococcus aureus subsp. aureus ST228/15532 (MRSA) (Prokaryotes > Bacteria > Bacilli > Staphylococcus)
Projected from a reference pathway through KEGG orthologs, so not all of it need apply to this organism.

Reaction sequence 1
1) D-Fructose 6-phosphate => D-Glucosamine 6-phosphate. L-Glutamine + D-Fructose 6-phosphate <=> L-Glutamate + D-Glucosamine 6-phosphate (R00768, EC 2.6.1.16). Catalysed by glutamine---fructose-6-phosphate transaminase (isomerizing): glmS (SAI3T3_1015910).
2) D-Glucosamine 6-phosphate => alpha-D-Glucosamine 1-phosphate. alpha-D-Glucosamine 1-phosphate <=> D-Glucosamine 6-phosphate (R02060, EC 5.4.2.10). Catalysed by phosphoglucosamine mutase: glmM (SAI3T3_1015960).
3) alpha-D-Glucosamine 1-phosphate => N-Acetyl-alpha-D-glucosamine 1-phosphate. Acetyl-CoA + alpha-D-Glucosamine 1-phosphate <=> CoA + N-Acetyl-alpha-D-glucosamine 1-phosphate (R05332, EC 2.3.1.157). Catalysed by bifunctional UDP-N-acetylglucosamine pyrophosphorylase / glucosamine-1-phosphate N-acetyltransferase: gcaD (SAI3T3_1003700).
4) N-Acetyl-alpha-D-glucosamine 1-phosphate => UDP-N-acetyl-alpha-D-glucosamine. UTP + N-Acetyl-alpha-D-glucosamine 1-phosphate <=> Diphosphate + UDP-N-acetyl-alpha-D-glucosamine (R00416, EC 2.7.7.23). Catalysed by bifunctional UDP-N-acetylglucosamine pyrophosphorylase / glucosamine-1-phosphate N-acetyltransferase: gcaD.
5) UDP-N-acetyl-alpha-D-glucosamine => UDP-N-acetyl-3-(1-carboxyvinyl)-D-glucosamine. Phosphoenolpyruvate + UDP-N-acetyl-alpha-D-glucosamine <=> UDP-N-acetyl-3-(1-carboxyvinyl)-D-glucosamine + Orthophosphate (R00660, EC 2.5.1.7). Catalysed by UDP-N-acetylglucosamine 1-carboxyvinyltransferase: murA1 (SAI3T3_1015470), murZ (SAI3T3_1015640).
6) UDP-N-acetyl-3-(1-carboxyvinyl)-D-glucosamine => UDP-N-acetylmuramate. UDP-N-acetylmuramate + NAD+ <=> UDP-N-acetyl-3-(1-carboxyvinyl)-D-glucosamine + NADH + H+ (R03191, EC 1.3.1.98). Catalysed by UDP-N-acetylmuramate dehydrogenase: murB (SAI3T3_1005740). Alternatively: UDP-N-acetylmuramate + NADP+ <=> UDP-N-acetyl-3-(1-carboxyvinyl)-D-glucosamine + NADPH + H+ (R03192, EC 1.3.1.98). Catalysed by UDP-N-acetylmuramate dehydrogenase: murB.

Reaction sequence 2
1) UDP-N-acetyl-alpha-D-glucosamine => UDP-2-acetamido-2,6-dideoxy-beta-L-arabino-hexos-4-ulose. UDP-N-acetyl-alpha-D-glucosamine <=> UDP-2-acetamido-2,6-dideoxy-beta-L-arabino-hexos-4-ulose + H2O (R09697, EC 4.2.1.115). Catalysed by UDP-N-acetylglucosamine 4,6-dehydratase: capE (SAI3T3_1001080).
2) UDP-2-acetamido-2,6-dideoxy-beta-L-arabino-hexos-4-ulose <=> UDP-2-acetamido-2,6-dideoxy-beta-L-lyxo-4-hexulose (R12553, EC 1.1.1.367). Catalysed by UDP-2-acetamido-2,6-beta-L-arabino-hexul-4-ose reductase: cap5F (SAI3T3_1001090).
3) UDP-2-acetamido-2,6-dideoxy-beta-L-lyxo-4-hexulose => UDP-2-acetamido-2,6-dideoxy-beta-L-talose. UDP-2-acetamido-2,6-dideoxy-beta-L-lyxo-4-hexulose + NADPH + H+ <=> UDP-2-acetamido-2,6-dideoxy-beta-L-talose + NADP+ (R12552, EC 1.1.1.367). Catalysed by UDP-2-acetamido-2,6-beta-L-arabino-hexul-4-ose reductase: cap5F.
4) UDP-2-acetamido-2,6-dideoxy-beta-L-talose <=> UDP-N-acetyl-beta-L-fucosamine (R10676, EC 5.1.3.28). Catalysed by UDP-N-acetyl-L-fucosamine synthase: capG (SAI3T3_1001100).

Reaction sequence 3
1) alpha-D-Glucose => alpha-D-Glucose 6-phosphate. ATP + alpha-D-Glucose <=> ADP + alpha-D-Glucose 6-phosphate (R01786, EC 2.7.1.2). Catalysed by glucokinase: glcK (SAI3T3_1011220).
2) alpha-D-Glucose 6-phosphate => D-Glucose 1-phosphate. D-Glucose 1-phosphate <=> alpha-D-Glucose 6-phosphate (R00959, EC 5.4.2.2). Catalysed by phosphoglucomutase: SAI3T3_1018550.
3) D-Glucose 1-phosphate => UDP-glucose. UTP + D-Glucose 1-phosphate <=> Diphosphate + UDP-glucose (R00289, EC 2.7.7.9). Catalysed by UTP--glucose-1-phosphate uridylyltransferase: gtaB (SAI3T3_1018600).

Reaction sequence 4
1) UDP-N-acetyl-alpha-D-glucosamine <=> UDP-N-acetyl-D-mannosamine (R00420, EC 5.1.3.14). Catalysed by UDP-N-acetylglucosamine 2-epimerase (non-hydrolysing): capP (SAI3T3_1001190), mnaA (SAI3T3_1015540).
2) UDP-N-acetyl-D-mannosamine => UDP-N-acetyl-D-mannosaminouronate. UDP-N-acetyl-D-mannosamine + 2 NAD+ + H2O <=> UDP-N-acetyl-D-mannosaminouronate + 2 NADH + 2 H+ (R03317, EC 1.1.1.336). Catalysed by UDP-N-acetyl-D-mannosaminuronic acid dehydrogenase: capO (SAI3T3_1001180).

Further reactions
  UDP-N-acetyl-alpha-D-glucosamine => UDP-2-acetamido-4-dehydro-2,6-dideoxyglucose. UDP-N-acetyl-alpha-D-glucosamine <=> UDP-2-acetamido-4-dehydro-2,6-dideoxyglucose + H2O (R10266, EC 4.2.1.135). Catalysed by UDP-N-acetylglucosamine 4,6-dehydratase: SAI3T3_1001070.
  D-Fructose 6-phosphate <=> D-Mannose 6-phosphate. D-Mannose 6-phosphate <=> D-Fructose 6-phosphate (R00772, EC 5.3.1.8). Catalysed by mannose-6-phosphate isomerase: pmi2 (SAI3T3_1015790), pmi (SAI3T3_1019790).
  UDP-glucose <=> UDP-alpha-D-galactose (R00291, EC 5.1.3.2). Catalysed by UDP-glucose 4-epimerase: SAI3T3_1000830.
  alpha-D-Glucose 6-phosphate <=> D-Fructose 6-phosphate (R13199, EC 5.3.1.9). Catalysed by glucose-6-phosphate isomerase: SAI3T3_1006740.
  D-Fructose => D-Fructose 6-phosphate. ATP + D-Fructose <=> ADP + D-Fructose 6-phosphate (R00760, EC 2.7.1.4). Catalysed by fructokinase: SAI3T3_1014970.

The pathway described above: Biosynthesis of nucleotide sugars - Staphylococcus aureus subsp. aureus ST228/15532 (MRSA)
KEGG pathway sauk01250
Class: Pathway map

Modules complete in this genome
  UDP-Glc biosynthesis, Glc => UDP-Glc (M00549)
  UDP-L-FucNAc biosynthesis, UDP-GlcNAc => UDP-L-FucNAc (M00923)
  UDP-GlcNAc biosynthesis, prokaryotes, Fru-6P => UDP-GlcNAc (M00909)
  UDP-MurNAc biosynthesis, Fru-6P => UDP-MurNAc (M00995)
  UDP-ManNAcA biosynthesis, UDP-GlcNAc => UDP-ManNAcA (M01014)
